A KEGG organism pathway
Organism: Wolbachia endosymbiont of Aedes albopictus (Prokaryotes > Bacteria > Alphaproteobacteria > Wolbachia)
The steps and any description are KEGG's general ones. This genome's genes are matched to them by orthology.

## Reaction sequence 1
1) Oxaloacetate + Acetyl-CoA => Citrate. Citrate + CoA <=> Acetyl-CoA + H2O + Oxaloacetate (R00351, EC 2.3.3.1). Catalysed by citrate synthase: NHG98_02145.
2) Citrate => Isocitrate. Citrate <=> cis-Aconitate + H2O (R01325, EC 4.2.1.3). Catalysed by aconitate hydratase: acnA (NHG98_02010). Then: Isocitrate <=> cis-Aconitate + H2O (R01900, EC 4.2.1.3). Catalysed by aconitate hydratase: acnA. Alternatively: Citrate <=> Isocitrate (R01324, EC 4.2.1.3). Catalysed by aconitate hydratase: acnA.
3) Isocitrate => 2-Oxoglutarate. Isocitrate + NADP+ <=> Oxalosuccinate + NADPH + H+ (R01899, EC 1.1.1.42). Catalysed by isocitrate dehydrogenase: icd (NHG98_05950). Then: Oxalosuccinate <=> 2-Oxoglutarate + CO2 (R00268, EC 1.1.1.42). Catalysed by isocitrate dehydrogenase: icd. Alternatively: Isocitrate + NADP+ <=> 2-Oxoglutarate + CO2 + NADPH + H+ (R00267, EC 1.1.1.42). Catalysed by isocitrate dehydrogenase: icd.

## Further reactions
  N-Acetyl-L-glutamate => N-Acetyl-L-glutamate 5-phosphate. ATP + N-Acetyl-L-glutamate <=> ADP + N-Acetyl-L-glutamate 5-phosphate (R02649, EC 2.7.2.8). Catalysed by acetylglutamate kinase: argB (NHG98_04365).
  N-Acetyl-L-glutamate 5-semialdehyde => N-Acetylornithine. N-Acetylornithine + 2-Oxoglutarate <=> N-Acetyl-L-glutamate 5-semialdehyde + L-Glutamate (R02283, EC 2.6.1.11). Catalysed by acetylornithine/N-succinyldiaminopimelate aminotransferase: NHG98_02055, NHG98_06140.
  L-Aspartate => 4-Phospho-L-aspartate. ATP + L-Aspartate <=> ADP + 4-Phospho-L-aspartate (R00480, EC 2.7.2.4). Catalysed by aspartate kinase: NHG98_05900.
  4-Phospho-L-aspartate => L-Aspartate 4-semialdehyde. L-Aspartate 4-semialdehyde + Orthophosphate + NADP+ <=> 4-Phospho-L-aspartate + NADPH + H+ (R02291, EC 1.2.1.11). Catalysed by aspartate-semialdehyde dehydrogenase: NHG98_02640.
  Links 2-Oxoglutarate + L-Phenylalanine and L-Glutamate + Phenylpyruvate. L-Phenylalanine + 2-Oxoglutarate <=> Phenylpyruvate + L-Glutamate (R00694, EC 2.6.1.1). Catalysed by aspartate aminotransferase: NHG98_01160.
  Links 2-Oxoglutarate + L-Tyrosine and L-Glutamate + 3-(4-Hydroxyphenyl)pyruvate. L-Tyrosine + 2-Oxoglutarate <=> 3-(4-Hydroxyphenyl)pyruvate + L-Glutamate (R00734, EC 2.6.1.1). Catalysed by aspartate aminotransferase: NHG98_01160.
  2-Oxoglutarate => Succinyl-CoA. 2-Oxoglutarate + CoA + NAD+ <=> Succinyl-CoA + CO2 + NADH + H+ (R08549, EC 1.2.1.105). Catalysed by 2-oxoglutarate dehydrogenase E1 component: NHG98_01315; dihydrolipoyl dehydrogenase: lpdA (NHG98_00120), lpdA (NHG98_00165); 2-oxoglutarate dehydrogenase E2 component (dihydrolipoamide succinyltransferase): odhB (NHG98_05535).
  2-Oxoadipate => Glutaryl-CoA. 2-Oxoadipate + CoA + NAD+ <=> Glutaryl-CoA + CO2 + NADH + H+ (R01933, EC 1.2.1.-). Catalysed by dihydrolipoyl dehydrogenase: lpdA; 2-oxoglutarate dehydrogenase E2 component (dihydrolipoamide succinyltransferase): odhB.
  Pyruvate => Acetyl-CoA. Pyruvate + CoA + NAD+ <=> Acetyl-CoA + CO2 + NADH + H+ (R00209, EC 1.2.1.104). Catalysed by pyruvate dehydrogenase E1 component subunit alpha: pdhA (NHG98_01285); pyruvate dehydrogenase E1 component subunit beta: NHG98_01480; dihydrolipoyl dehydrogenase: lpdA; pyruvate dehydrogenase E2 component (dihydrolipoyllysine-residue acetyltransferase): NHG98_00415.
  3-Methyl-2-oxobutanoic acid => 2-Methylpropanoyl-CoA. 3-Methyl-2-oxobutanoic acid + CoA + NAD+ <=> 2-Methylpropanoyl-CoA + CO2 + NADH + H+ (R01210, EC 1.2.1.25). Catalysed by dihydrolipoyl dehydrogenase: lpdA.
  (S)-3-Methyl-2-oxopentanoic acid => (S)-2-Methylbutanoyl-CoA. (S)-3-Methyl-2-oxopentanoic acid + CoA + NAD+ <=> (S)-2-Methylbutanoyl-CoA + CO2 + NADH + H+ (R03171, EC 1.2.1.25). Catalysed by dihydrolipoyl dehydrogenase: lpdA.
  Oxaloacetate <=> L-Aspartate. L-Aspartate + 2-Oxoglutarate <=> Oxaloacetate + L-Glutamate (R00355, EC 2.6.1.1). Catalysed by aspartate aminotransferase: NHG98_01160.
  4-Methyl-2-oxopentanoate => 3-Methylbutanoyl-CoA. 4-Methyl-2-oxopentanoate + CoA + NAD+ <=> 3-Methylbutanoyl-CoA + CO2 + NADH + H+ (R01651, EC 1.2.1.25). Catalysed by dihydrolipoyl dehydrogenase: lpdA.

The pathway described above: 2-Oxocarboxylic acid metabolism - Wolbachia endosymbiont of Aedes albopictus
KEGG pathway weq01210
Class: Pathway map

2-Oxocarboxylic acids, also called 2-oxo acids and alpha-keto acids, are the most elementary set of metabolites that includes pyruvate (2-oxopropanoate), 2-oxobutanoate, oxaloacetate (2-oxosuccinate) and 2-oxoglutarate. This diagram illustrates the architecture of chain extension and modification reaction modules for 2-oxocarboxylic acids. The chain extension module RM001 is a tricarboxylic pathway where acetyl-CoA derived carbon is used to extend the chain length by one. The chain modification modules RM002 (including RM032) and RM033, together with a reductive amination step (RC00006 or RC00036), generate basic and branched-chain amino acids, respectively. The modification module RM030 is used in the biosynthesis of glucosinolates, a class of plant secondary metabolites, for conversion to oxime followed by addition of thio-glucose moiety. Furthermore, the chain extension from 2-oxoadipate to 2-oxosuberate is followed by coenzyme B biosynthesis in methonogenic archaea.

## Modules complete in this genome
  Citrate cycle, first carbon oxidation, oxaloacetate => 2-oxoglutarate (M00010)
  Citrate cycle, second carbon oxidation, 2-oxoglutarate => oxaloacetate (M00011)
  Pyruvate oxidation, pyruvate => acetyl-CoA (M00307)
